AGORA2 Helicobacter pylori UM045: Pentose and glucuronate interconversions
Organism: Helicobacter pylori UM045
6 reactions and 7 genes.
Reactions are grouped by the subsystem they have in other AGORA2 strains.

1. L-arabinose isomerase (ARAI), EC 5.3.1.4
   L-arabinose <=> L-Ribulose  (cytoplasm)
   Genes: H268_RS0101095
   MetaNetX MNXR5440

2. 2-dehydro-3-deoxygluconokinase (DDGLK), EC 2.7.1.178, 2.7.1.45
   2-Dehydro-3-deoxy-D-gluconate + ATP => 2-Dehydro-3-deoxy-D-gluconate 6-phosphate + ADP + H+  (cytoplasm)
   Genes: H268_RS0101995

3. D ribose aldose ketose isomerase (DRIBI)
   D-ribose <=> D-ribulose  (cytoplasm)
   Genes: H268_RS0107900
   MetaNetX MNXR71594

4. D-Galactono-1,4-lactone hydroxyacylhydrolase (GLHAH)
   gamma-D-Galactonolactone + H2O <=> D-Galactonate + H+  (cytoplasm)
   Genes: WP_024118172.1

5. L-ribulose-5-phosphate 3-epimerase (RB5PE)
   L-Ribulose 5-phosphate <=> L-Xylulose 5-phosphate  (cytoplasm)
   Genes: 1287065.3.110_38.peg
   MetaNetX MNXR5347

6. xylose isomerase (XYLI1), EC 5.3.1.5
   aldehydo-D-xylose <=> D-xylulose  (cytoplasm)
   Genes: WP_024118212.1 or H268_RS0105010
   MetaNetX MNXR93714